# Nicotinate and nicotinamide metabolism - Listeria monocytogenes HCC23 (serotype 4a)
KEGG pathway lmh00760
Organism: Listeria monocytogenes HCC23 (serotype 4a) (Prokaryotes > Bacteria > Bacilli > Listeria)
The steps and any description are KEGG's general ones. This genome's genes are matched to them by orthology.
Class: Metabolism > Metabolism of cofactors and vitamins

NAD biosynthesis, aspartate => quinolinate => NAD (module M00115, complete in this genome):
Step 1: L-Aspartate => Iminoaspartate. L-Aspartate + Oxygen <=> Iminoaspartate + Hydrogen peroxide (R00481, EC 1.4.3.16). Catalysed by L-aspartate oxidase: nadB (LMHCC_0537).
Step 2: Iminoaspartate => Quinolinate. Quinolinate + 2 H2O + Orthophosphate <=> Iminoaspartate + Glycerone phosphate (R04292, EC 2.5.1.72). Catalysed by quinolinate synthase: nadA (LMHCC_0535).
Step 3: Quinolinate => Nicotinate D-ribonucleotide. Nicotinate D-ribonucleotide + Diphosphate + CO2 <=> Quinolinate + 5-Phospho-alpha-D-ribose 1-diphosphate (R03348, EC 2.4.2.19). Catalysed by nicotinate-nucleotide pyrophosphorylase (carboxylating): nadC (LMHCC_0536).
Step 4: Nicotinate D-ribonucleotide <=> Deamino-NAD+. ATP + Nicotinate D-ribonucleotide <=> Diphosphate + Deamino-NAD+ (R03005, EC 2.7.7.18). Catalysed by nicotinate-nucleotide adenylyltransferase: nadD (LMHCC_1082).
Step 5: Deamino-NAD+ => NAD+. ATP + Deamino-NAD+ + Ammonia <=> AMP + Diphosphate + NAD+ (R00189, EC 6.3.1.5). Catalysed by NAD+ synthase: nadE (LMHCC_1540).

Further reactions:
- Succinate semialdehyde => Succinate. Succinate semialdehyde + NAD+ + H2O <=> Succinate + NADH + H+ (R00713, EC 1.2.1.16). Catalysed by succinate-semialdehyde dehydrogenase / glutarate-semialdehyde dehydrogenase: LMHCC_1709.
- Succinate semialdehyde => Succinate. Succinate semialdehyde + NADP+ + H2O <=> Succinate + NADPH + H+ (R00714, EC 1.2.1.16, 1.2.1.79). Catalysed by succinate-semialdehyde dehydrogenase / glutarate-semialdehyde dehydrogenase: LMHCC_1709.
- Nicotinate D-ribonucleotide <=> Nicotinate. Nicotinate D-ribonucleotide + Diphosphate + ADP + Orthophosphate <=> Nicotinate + 5-Phospho-alpha-D-ribose 1-diphosphate + ATP + H2O + H+ (R01724, EC 6.3.4.21). Catalysed by nicotinate phosphoribosyltransferase: pncB (LMHCC_1541).
- Nicotinate D-ribonucleotide => Nicotinate D-ribonucleoside. Nicotinate D-ribonucleotide + H2O <=> Nicotinate D-ribonucleoside + Orthophosphate (R03346, EC 3.1.3.5). Catalysed by 5'-nucleotidase: LMHCC_2506.
- Nicotinate D-ribonucleoside <=> Nicotinate. Nicotinate D-ribonucleoside + Orthophosphate <=> Nicotinate + alpha-D-Ribose 1-phosphate + H+ (R02295, EC 2.4.2.1). Catalysed by purine-nucleoside phosphorylase: LMHCC_0603; purine-nucleoside phosphorylase: deoD (LMHCC_0700).
- Nicotinamide => Nicotinate. Nicotinamide + H2O <=> Nicotinate + Ammonia (R01268, EC 3.5.1.19). Catalysed by nicotinamidase/pyrazinamidase: LMHCC_0022.
- Nicotinamide D-ribonucleotide <=> NAD+. ATP + Nicotinamide D-ribonucleotide <=> Diphosphate + NAD+ (R00137, EC 2.7.7.18). Catalysed by nicotinate-nucleotide adenylyltransferase: nadD.
- NAD+ => NADP+. ATP + NAD+ <=> ADP + NADP+ (R00104, EC 2.7.1.23). Catalysed by NAD+ kinase: LMHCC_0976, LMHCC_1655.
- NAD+ => Nicotinamide. NAD+ + Histone N6-acetyl-L-lysine + H2O <=> Nicotinamide + Histone-L-lysine + O-Acetyl-ADP-ribose + H+ (R10633, EC 2.3.1.286). Catalysed by NAD-dependent protein deacetylase/lipoamidase: LMHCC_2793.
- NAD+ => Nicotinamide. NAD+ + Protein N6-acetyl-L-lysine + H2O <=> Nicotinamide + Protein lysine + O-Acetyl-ADP-ribose + H+ (R10634, EC 2.3.1.286). Catalysed by NAD-dependent protein deacetylase/lipoamidase: LMHCC_2793.
- Nicotinamide D-ribonucleotide => Nicotinamide-beta-riboside. Nicotinamide D-ribonucleotide + H2O <=> Nicotinamide-beta-riboside + Orthophosphate (R02323, EC 3.1.3.5). Catalysed by 5'-nucleotidase: LMHCC_2506.
- Nicotinamide-beta-riboside <=> Nicotinamide. Nicotinamide-beta-riboside + Orthophosphate <=> Nicotinamide + alpha-D-Ribose 1-phosphate (R02294, EC 2.4.2.1). Catalysed by purine-nucleoside phosphorylase: LMHCC_0603; purine-nucleoside phosphorylase: deoD.

Modules complete in this genome:
- NAD biosynthesis, aspartate => quinolinate => NAD (M00115)
